A KEGG organism pathway
Organism: Cronobacter malonaticus CMCC45402 (Prokaryotes > Bacteria > Enterobacteria > Cronobacter)
Derived from the reference map by orthology, which does not show that the pathway is active here.

Reaction sequence 1
1. D-Glucuronate <=> D-Fructuronate (R01482, EC 5.3.1.12). Catalysed by glucuronate isomerase: P262_05183.
2. D-Fructuronate <=> D-Mannonate. D-Mannonate + NAD+ <=> D-Fructuronate + NADH + H+ (R02454, EC 1.1.1.57). Catalysed by fructuronate reductase: P262_02835.
3. D-Mannonate <=> 2-Dehydro-3-deoxy-D-gluconate. D-Mannonate <=> 2-Dehydro-3-deoxy-D-gluconate + H2O (R05606, EC 4.2.1.8). Catalysed by mannonate dehydratase: P262_01917; mannonate dehydratase: P262_02831, P262_p1084.
4. 2-Dehydro-3-deoxy-D-gluconate <=> 2-Dehydro-3-deoxy-6-phospho-D-gluconate. ATP + 2-Dehydro-3-deoxy-D-gluconate <=> ADP + 2-Dehydro-3-deoxy-6-phospho-D-gluconate (R01541, EC 2.7.1.45). Catalysed by 2-dehydro-3-deoxygluconokinase: P262_00221, P262_00269.
5. 2-Dehydro-3-deoxy-6-phospho-D-gluconate <=> Pyruvate + D-Glyceraldehyde 3-phosphate. 2-Dehydro-3-deoxy-6-phospho-D-gluconate <=> D-Glyceraldehyde 3-phosphate + Pyruvate (R05605, EC 4.1.2.14). Catalysed by 2-dehydro-3-deoxyphosphogluconate aldolase / (4S)-4-hydroxy-2-oxoglutarate aldolase: P262_02325.

Reaction sequence 2
1. D-Galacturonate <=> D-Tagaturonate (R01983, EC 5.3.1.12). Catalysed by glucuronate isomerase: P262_05183.
2. D-Tagaturonate => D-Altronate. D-Altronate + NAD+ <=> D-Tagaturonate + NADH + H+ (R02555, EC 1.1.1.58). Catalysed by tagaturonate reductase: P262_02898.
3. D-Altronate => 2-Dehydro-3-deoxy-D-gluconate. D-Altronate <=> 2-Dehydro-3-deoxy-D-gluconate + H2O (R01540, EC 4.2.1.7). Catalysed by altronate hydrolase: P262_05182.
4. 2-Dehydro-3-deoxy-D-gluconate <=> 2-Dehydro-3-deoxy-6-phospho-D-gluconate. Reaction R01541 (P262_00221, P262_00269), as in step 4 of reaction sequence 1.
5. 2-Dehydro-3-deoxy-6-phospho-D-gluconate <=> Pyruvate + D-Glyceraldehyde 3-phosphate. Reaction R05605 (P262_02325), as in step 5 of reaction sequence 1.

Further reactions
- UDP-glucose <=> UDP-glucuronate. UDP-glucose + H2O + 2 NAD+ <=> UDP-glucuronate + 2 NADH + 2 H+ (R00286, EC 1.1.1.22). Catalysed by UDPglucose 6-dehydrogenase: P262_02520.
- D-Xylulose <=> D-Xylulose 5-phosphate. ATP + D-Xylulose <=> ADP + D-Xylulose 5-phosphate (R01639, EC 2.7.1.17). Catalysed by xylulokinase: P262_05565.
- Pectin => Pectate. Pectin + n H2O <=> n Methanol + Pectate (R02362, EC 3.1.1.11). Catalysed by pectinesterase: P262_03891.
- D-Glucose 1-phosphate => UDP-glucose. UTP + D-Glucose 1-phosphate <=> Diphosphate + UDP-glucose (R00289, EC 2.7.7.9). Catalysed by UTP--glucose-1-phosphate uridylyltransferase: P262_02070, P262_02519.
- L-Xylulose <=> L-Xylulose 1-phosphate. ATP + L-Xylulose <=> ADP + L-Xylulose 1-phosphate (R01902, EC 2.7.1.5). Catalysed by rhamnulokinase: P262_00174.
- L-Xylulose 1-phosphate <=> Glycerone phosphate + Glycolaldehyde (R01785, EC 4.1.2.19). Catalysed by rhamnulose-1-phosphate aldolase: P262_00170.
- D-Xylose <=> D-Xylulose (R01432, EC 5.3.1.5). Catalysed by xylose isomerase: P262_05567.
- 4-(4-Deoxy-alpha-D-gluc-4-enuronosyl)-D-galacturonate => 5-Dehydro-4-deoxy-D-glucuronate. 4-(4-Deoxy-alpha-D-gluc-4-enuronosyl)-D-galacturonate <=> 2 5-Dehydro-4-deoxy-D-glucuronate (R04382, EC 4.2.2.6). Catalysed by oligogalacturonide lyase: P262_01069.
- 5-Dehydro-4-deoxy-D-glucuronate <=> (4S)-4,6-Dihydroxy-2,5-dioxohexanoate (R04383, EC 5.3.1.17). Catalysed by 4-deoxy-L-threo-5-hexosulose-uronate ketol-isomerase: P262_00648.
- Digalacturonate => 4-Deoxy-L-threo-hex-4-enopyranuronate. Digalacturonate <=> 4-Deoxy-L-threo-hex-4-enopyranuronate + D-Galacturonate (R13198, EC 4.2.2.6). Catalysed by oligogalacturonide lyase: P262_01069.
- 4-Deoxy-L-threo-hex-4-enopyranuronate <=> 5-Dehydro-4-deoxy-D-glucuronate (R13196, EC 4.2.99.25). Catalysed by unsaturated pyranuronate lyase: P262_01080.
- 2-Dehydro-3-deoxy-D-gluconate <=> (4S)-4,6-Dihydroxy-2,5-dioxohexanoate. 2-Dehydro-3-deoxy-D-gluconate + NAD+ <=> (4S)-4,6-Dihydroxy-2,5-dioxohexanoate + NADH + H+ (R01542, EC 1.1.1.127). Catalysed by 2-dehydro-3-deoxy-D-gluconate 5-dehydrogenase: P262_01072, P262_03316.
- D-Ribulose 5-phosphate <=> D-Xylulose 5-phosphate (R01529, EC 5.1.3.1). Catalysed by ribulose-phosphate 3-epimerase: P262_00426.
- D-Ribulose <=> D-Ribulose 5-phosphate. ATP + D-Ribulose <=> ADP + D-Ribulose 5-phosphate (R01526, EC 2.7.1.16). Catalysed by L-ribulokinase: P262_04827.
- L-Arabinose <=> L-Ribulose (R01761, EC 5.3.1.4). Catalysed by L-arabinose isomerase: P262_04828.
- L-Ribulose <=> L-Ribulose 5-phosphate. ATP + L-Ribulose <=> ADP + L-Ribulose 5-phosphate (R02439, EC 2.7.1.16). Catalysed by L-ribulokinase: P262_04827.
- L-Ribulose 5-phosphate <=> D-Xylulose 5-phosphate (R05850, EC 5.1.3.4). Catalysed by L-ribulose-5-phosphate 4-epimerase: P262_04830.

The pathway described above: Pentose and glucuronate interconversions - Cronobacter malonaticus CMCC45402
KEGG pathway csi00040
Class: Metabolism > Carbohydrate metabolism

Modules complete in this genome
- Glucuronate degradation, glucuronate => pyruvate + glyceraldehyde-3P (M00061)
- Galacturonate degradation, bacteria, galacturonate => pyruvate + glyceraldehyde-3P (M00631)
